No description (dengxiao01/model_contorl): Nucleotide Salvage Pathway
Organism: Methanosarcina acetivorans C2A
14 reactions and 12 genes.
The model file names no subsystems; reactions are grouped by the subsystem or pathway that their identifiers have in BiGG, VMH, KEGG or MetaCyc, so a group may be only a fragment of its pathway.

1. mnxr145269, EC 2.4.2.8
   IMP + diphosphate ⇌ 5-phospho-alpha-D-ribose 1-diphosphate + hypoxanthine  (generic compartment 1)
   Genes: hpt;MA_0717

2. mnxr152871, EC 3.5.4.2
   adenine + H(+) + H2O ⇌ NH4(+) + hypoxanthine  (generic compartment 1)
   Genes: ade;adeC;MA_2310

3. mnxr190575, EC 3.5.4.4
   inosine + NH4(+) ⇌ adenosine + H(+) + H2O  (generic compartment 1)
   Genes: dadD;MA_1276

4. mnxr145805, EC 3.6.1.-, 3.6.1.19, 3.6.1.66, 3.6.1.9
   diphosphate + dIMP + H(+) ⇌ dITP + H2O  (generic compartment 1)
   Genes: MA_RS19310

5. mnxr188537, EC 2.3.1.193, 2.7.7.4, 3.1.3.2, 3.6.1.15, 3.6.1.3, 3.6.1.5, 3.6.4.13, 3.6.5.1, 3.6.5.2, 3.6.5.3, 3.6.5.4, 3.6.5.5, 3.6.5.6, 3.6.5.n1
   GDP + H(+) + phosphate ⇌ GTP + H2O  (generic compartment 1)
   Genes: eif2g;MA_3690

6. mnxr188541, EC 3.6.1.-, 3.6.1.19, 3.6.1.66, 3.6.1.9
   XTP + H2O ⇌ XMP + diphosphate + H(+)  (generic compartment 1)
   Genes: MA_RS19310

7. mnxr188547, EC 3.6.1.19, 3.6.1.23, 3.6.1.8, 3.6.1.9
   UTP + H2O ⇌ UMP + diphosphate + H(+)  (generic compartment 1)
   Genes: MA_RS03910

8. mnxr188974, EC 2.7.4.14, 2.7.4.22, 2.7.4.25, 2.7.4.4, 2.7.4.8
   UDP + ADP ⇌ UMP + ATP  (generic compartment 1)
   Genes: pyrH;MA_0372

9. mnxr188549, EC 3.6.1.-, 3.6.1.19, 3.6.1.66, 3.6.1.8, 3.6.1.9
   IMP + diphosphate + H(+) ⇌ ITP + H2O  (generic compartment 1)
   Genes: MA_RS19310

10. mnxr190870, EC 2.7.4.14, 2.7.4.25
   CDP + ADP ⇌ CMP + ATP  (generic compartment 1)
   Genes: cmk;MA_1104

11. mnxr95450, EC 2.7.4.10, 2.7.4.3, 2.7.4.4, 2.7.4.8
   ATP + AMP ⇌ 2 ADP  (generic compartment 1)
   Genes: MA_RS19435 or adk;MA_1096

12. mnxr97053, EC 2.7.4.13, 2.7.4.14, 2.7.4.25
   dCMP + ATP ⇌ ADP + dCDP  (generic compartment 1)
   Genes: cmk;MA_1104

13. mnxr97804, EC 2.7.4.12, 2.7.4.13, 2.7.4.9
   dTDP + ADP ⇌ dTMP + ATP  (generic compartment 1)
   Genes: tmk;MA_4433

14. mnxr97822, EC 3.6.1.-, 3.6.1.19, 3.6.1.23, 3.6.1.8, 3.6.1.9
   diphosphate + H(+) + dUMP ⇌ dUTP + H2O  (generic compartment 1)
   Genes: dut;MA_0440